AGORA2 Lactobacillus rhamnosus Lc 705: Glycolysis/gluconeogenesis
Organism: Lactobacillus rhamnosus Lc 705
34 reactions and 67 genes.
Reactions are grouped by the subsystem they have in other AGORA2 strains.

1. 6-phospho-beta-glucosidase, EC 3.2.1.86
   H2O + Salicin 6-phosphate => 2-(Hydroxymethyl)phenol + D-Glucose 6-phosphate  (cytoplasm)
   Genes: EL173_RS11220 [WP_005692547.1] or LC705_RS00780 or LC705_RS02115 or WP_015764205.1 or EL173_RS02275 [WP_005691532.1] or LC705_RS10385 or EL173_RS05860 [WP_014571265.1] or WP_012807343.1 or LC705_RS05475

2. alpha-D-Glucose 6-phosphate ketol-isomerase, EC 5.3.1.9
   D-Glucose 6-phosphate <=> beta-D-glucose 6-phosphate  (cytoplasm)
   Genes: LC705_RS05580 or EL173_RS05980 [WP_005713744.1]

3. beta-D-Glucose 6-phosphate ketol-isomerase, EC 5.3.1.9
   beta-D-glucose 6-phosphate <=> D-Fructose 6-phosphate  (cytoplasm)
   Genes: EL173_RS05980 [WP_005713744.1] or LC705_RS05580

4. Phosphofructokinase, EC 2.7.1.11
   ATP + D-Fructose 6-phosphate => ADP + D-Fructose 1,6-bisphosphate + H+  (cytoplasm)
   Genes: 568704.3.1273_22.peg

5. Fructose-Bisphosphate Aldolase, EC 4.1.2.13
   D-Fructose 1,6-bisphosphate <=> Dihydroxyacetone phosphate + Glyceraldehyde 3-phosphate  (cytoplasm)
   Genes: 568704.3.240_5.peg or 568704.3.362_5.peg or 568704.3.383_5.peg or 568704.3.421_5.peg or 568704.3.485_5.peg

6. Triose-Phosphate Isomerase, EC 5.3.1.1
   Dihydroxyacetone phosphate <=> Glyceraldehyde 3-phosphate  (cytoplasm)
   Genes: 568704.3.898_45.peg

7. Glyceraldehyde-3-Phosphate Dehydrogenase, EC 1.2.1.12, 1.2.1.59
   Glyceraldehyde 3-phosphate + NAD+ + phosphate <=> 3-Phospho-D-glyceroyl phosphate + H+ + NADH  (cytoplasm)
   Genes: 568704.3.896_11.peg

8. Diphosphoglyceromutase, EC 5.4.2.4
   3-Phospho-D-glyceroyl phosphate <=> 2,3-bisphosphonato-D-glycerate(5-) + H+  (cytoplasm)
   Genes: LC705_RS04680

9. D-Glyceraldehyde-3-phosphate:NADP+ oxidoreductase(phosphorylating), EC 1.2.1.13, 1.2.1.59
   Glyceraldehyde 3-phosphate + NADP+ + phosphate <=> 3-Phospho-D-glyceroyl phosphate + H+ + NADPH  (cytoplasm)
   Genes: 568704.3.233_12.peg

10. Phosphoglycerate Kinase, EC 2.7.2.3
   3-Phospho-D-glycerate + ATP <=> 3-Phospho-D-glyceroyl phosphate + ADP  (cytoplasm)
   Genes: 568704.3.897_30.peg

11. Fructose-Bisphosphatase, EC 3.1.3.11
   D-Fructose 1,6-bisphosphate + H2O => D-Fructose 6-phosphate + phosphate  (cytoplasm)
   Genes: 568704.3.1879_9.peg

12. Glucose-6-Phosphate Isomerase, EC 5.3.1.9
   D-Glucose 6-phosphate <=> D-Fructose 6-phosphate  (cytoplasm)
   Genes: 568704.3.1057_27.peg

13. phosphoglucomutase, EC 5.4.2.2
   beta D-Glucose 1-phosphate <=> beta-D-glucose 6-phosphate  (cytoplasm)
   Genes: LC705_RS02100 or LC705_RS04830 or pgmB [WP_014571232.1] or LC705_RS02100 or LC705_RS04830 or pgmB [WP_014571232.1]

14. Phosphoglucomutase, EC 5.4.2.2, 5.4.2.5, 5.4.2.8
   D-Glucose 1-phosphate <=> D-Glucose 6-phosphate  (cytoplasm)
   Genes: EL173_RS04985 [WP_005688704.1] or LC705_RS02100 or LC705_RS04830 or pgmB [WP_014571232.1]

15. Salicin 6 phosphate glucohydrolase, EC 3.2.1.86
   H2O + Salicin 6-phosphate => 2-(Hydroxymethyl)phenol + beta-D-glucose 6-phosphate  (cytoplasm)
   Genes: LC705_RS10385 or WP_015764205.1 or EL173_RS02275 [WP_005691532.1] or LC705_RS00780 or LC705_RS02115 or EL173_RS11220 [WP_005692547.1] or LC705_RS05475 or WP_012807343.1 or EL173_RS05860 [WP_014571265.1] or WP_012807343.1 or EL173_RS05860 [WP_014571265.1] or LC705_RS05475 or EL173_RS11220 [WP_005692547.1] or LC705_RS10385 or WP_015764205.1 or EL173_RS02275 [WP_005691532.1] or LC705_RS00780 or LC705_RS02115

16. Arbutin 6-phosphate glucohydrolase, EC 3.2.1.86
   Arbutin 6-phosphate + H2O => D-Glucose 6-phosphate + Hydroquinone  (cytoplasm)
   Genes: EL173_RS05860 [WP_014571265.1] or WP_012807343.1 or LC705_RS05475 or EL173_RS11220 [WP_005692547.1] or LC705_RS02115 or LC705_RS00780 or EL173_RS02275 [WP_005691532.1] or WP_015764205.1 or LC705_RS10385

17. Arbutin 6-phosphate glucohydrolase, EC 3.2.1.86
   Arbutin 6-phosphate + H2O => beta-D-glucose 6-phosphate + Hydroquinone  (cytoplasm)
   Genes: LC705_RS05475 or WP_012807343.1 or EL173_RS05860 [WP_014571265.1] or LC705_RS10385 or EL173_RS02275 [WP_005691532.1] or WP_015764205.1 or LC705_RS02115 or LC705_RS00780 or EL173_RS11220 [WP_005692547.1] or LC705_RS05475 or WP_012807343.1 or EL173_RS05860 [WP_014571265.1] or LC705_RS10385 or EL173_RS02275 [WP_005691532.1] or WP_015764205.1 or LC705_RS00780 or LC705_RS02115 or EL173_RS11220 [WP_005692547.1]

18. Acetyl Coenzyme A Synthetase, EC 6.2.1.1
   Acetate + ATP + CoA => Acetyl-CoA + AMP + Diphosphate  (cytoplasm)

19. pyruvate dehydrogenase (dihydrolipoamide) reversible, EC 2.3.1.12
   S-Acetyldihydrolipoamide + CoA <=> Acetyl-CoA + dihydrolipoamide  (cytoplasm)
   Genes: LC705_RS06420

20. pyruvate dehydrogenase (dihydrolipoamide dehydrogenase), EC 1.8.1.4
   dihydrolipoamide + NAD+ => H+ + lipoamide + NADH  (cytoplasm)
   Genes: LC705_RS06425

21. alpha-D-Hexose 1-phosphate 1,6-phosphomutase
   alpha-D-Hexose 1-phosphate <=> alpha-D-Hexose 6-phosphate  (cytoplasm)
   Genes: pgmB [WP_014571232.1] or LC705_RS04830 or LC705_RS02100

22. alcohol dehydrogenase (ethanol), EC 1.1.1.1, 1.1.1.71
   Ethanol + NAD+ <=> Acetaldehyde + H+ + NADH  (cytoplasm)
   Genes: LC705_RS03565 or LC705_RS12665 or WP_014571741.1 or WP_014571741.1 or LC705_RS03565 or LC705_RS12665

23. 6-phospho-beta-glucosidase, EC 3.2.1.86
   6-Phospho-beta-D-glucosyl-(1,4)-D-glucose + H2O => D-Glucose 6-phosphate + D-glucose  (cytoplasm)
   Genes: EL173_RS11220 [WP_005692547.1] or LC705_RS10385 or EL173_RS02275 [WP_005691532.1] or WP_015764205.1 or LC705_RS00780 or LC705_RS02115 or WP_012807343.1 or EL173_RS05860 [WP_014571265.1] or LC705_RS05475 or WP_012807343.1 or EL173_RS05860 [WP_014571265.1] or LC705_RS05475 or EL173_RS11220 [WP_005692547.1] or LC705_RS10385 or LC705_RS00780 or LC705_RS02115 or EL173_RS02275 [WP_005691532.1] or WP_015764205.1

24. aldose 1-epimerase (glucose), reversible, EC 5.1.3.3
   beta D-glucose <=> D-glucose  (cytoplasm)
   Genes: LC705_RS08745 or EL173_RS07380 [WP_005689329.1] or LC705_RS02970 or EL173_RS09400 [WP_005689888.1]

25. Hexokinase (D-Glucose:ATP), EC 2.7.1.1, 2.7.1.2
   ATP + D-glucose => ADP + D-Glucose 6-phosphate + H+  (cytoplasm)
   Genes: WP_015764506.1 or LC705_RS08095

26. Enolase, EC 4.2.1.11
   D-Glycerate 2-phosphate <=> H2O + Phosphoenolpyruvate  (cytoplasm)
   Genes: 568704.3.899_3.peg

27. Pyruvate Kinase, EC 2.7.1.40
   ADP + H+ + Phosphoenolpyruvate => ATP + Pyruvate  (cytoplasm)
   Genes: 568704.3.1274_36.peg

28. L-Lactate Dehydrogenase, EC 1.1.1.27
   L-lactate + NAD+ <=> H+ + NADH + Pyruvate  (cytoplasm)
   Genes: LC705_RS12290 or LC705_RS11970 or EL173_RS12990 [WP_003662706.1] or LC705_RS06430 or EL173_RS12990 [WP_003662706.1] or LC705_RS12290 or LC705_RS11970 or LC705_RS06430

29. Pyruvate,phosphate dikinase., EC 2.7.9.1
   ATP + phosphate + Pyruvate => AMP + H+ + Phosphoenolpyruvate + Diphosphate  (cytoplasm)
   Genes: LC705_RS11095 or ppdK [WP_005692316.1]

30. fructose-1-phosphate kinase, EC 2.7.1.56
   ATP + D-Fructose 1-phosphate => ADP + D-Fructose 1,6-bisphosphate + H+  (cytoplasm)
   Genes: ((EL173_RS02195 [WP_005691511.1] or LC705_RS03015 or LC705_RS02035 or lacC [WP_014571165.1]) and (LC705_RS02035 or pfkB [WP_005690901.1] or pfkB [WP_005689241.1] or LC705_RS12540 or LC705_RS06590)) or LC705_RS14030 or EL173_RS03205 [WP_005684144.1] or LC705_RS02950

31. glucose-1-phosphate adenylyltransferase, EC 2.7.7.27
   ATP + D-Glucose 1-phosphate + H+ => ADP alpha-D-glucoside(2-) + Diphosphate  (cytoplasm)
   Genes: LC705_RS09650 and (WP_015764581.1 or LC705_RS09655)

32. ATPD-glucose 6-phosphotransferase, EC 2.7.1.1
   ATP + beta D-glucose => ADP + beta-D-glucose 6-phosphate + H+  (cytoplasm)
   Genes: LC705_RS08095 or WP_015764506.1

33. Phosphofructokinase, EC 2.7.1.11
   ATP + D-Tagatose 6-phosphate => ADP + H+ + D-Tagatose 1,6-biphosphate  (cytoplasm)
   Genes: ((LC705_RS02035 or pfkB [WP_005689241.1] or pfkB [WP_005690901.1] or LC705_RS12540 or LC705_RS06590) and (LC705_RS02035 or lacC [WP_014571165.1] or EL173_RS02195 [WP_005691511.1] or LC705_RS03015)) or pfkA [WP_005686462.1] or LC705_RS06660 or LC705_RS05955 or ispE [WP_005691026.1] or LC705_RS02950 or EL173_RS03205 [WP_005684144.1] or LC705_RS14030

34. Phosphoglycerate Mutase, EC 5.4.2.1, 5.4.2.11, 5.4.2.12
   D-Glycerate 2-phosphate <=> 3-Phospho-D-glycerate  (cytoplasm)
   Genes: 568704.3.1823_33.peg or 568704.3.1990_33.peg or 568704.3.2179_33.peg

Genes: EL173_RS11220, LC705_RS00780, LC705_RS02115, WP_015764205.1, EL173_RS02275, LC705_RS10385, EL173_RS05860, WP_012807343.1, LC705_RS05475, pgmB, LC705_RS04830, LC705_RS02100, LC705_RS03565, LC705_RS12665, WP_014571741.1, LC705_RS04680, 568704.3.899_3.peg, 568704.3.240_5.peg, 568704.3.362_5.peg, 568704.3.383_5.peg, 568704.3.421_5.peg, 568704.3.485_5.peg, 568704.3.1879_9.peg, EL173_RS02195, LC705_RS03015, LC705_RS02035, lacC, pfkB, LC705_RS12540, LC705_RS06590, LC705_RS14030, EL173_RS03205, LC705_RS02950, LC705_RS05580, EL173_RS05980, LC705_RS08745, EL173_RS07380, LC705_RS02970, EL173_RS09400, 568704.3.896_11.peg, 568704.3.233_12.peg, LC705_RS09650, WP_015764581.1, LC705_RS09655, WP_015764506.1, LC705_RS08095, LC705_RS12290, LC705_RS11970, EL173_RS12990, LC705_RS06430, LC705_RS06420, LC705_RS06425, 568704.3.1273_22.peg, pfkA, LC705_RS06660, LC705_RS05955, ispE, 568704.3.1057_27.peg, 568704.3.897_30.peg, 568704.3.1823_33.peg, 568704.3.1990_33.peg, 568704.3.2179_33.peg, EL173_RS04985, LC705_RS11095, ppdK, 568704.3.1274_36.peg, 568704.3.898_45.peg